A KEGG organism pathway
Organism: Mesorhizobium sp. INR15 (Prokaryotes > Bacteria > Alphaproteobacteria > Hyphomicrobiales)
Projected from a reference pathway through KEGG orthologs, so not all of it need apply to this organism.
Only part of this genome's gene assignments is listed here.

[Reaction sequence 1 (genes listed for only part of it)]
1. L-Glutamyl-tRNA(Glu) => (S)-4-Amino-5-oxopentanoate. Reaction R04109.
2. (S)-4-Amino-5-oxopentanoate => 5-Aminolevulinate. Reaction R02272.
3. 5-Aminolevulinate => Porphobilinogen. 2 5-Aminolevulinate <=> Porphobilinogen + 2 H2O (R00036, EC 4.2.1.24). Catalysed by porphobilinogen synthase: hemB (GA829_25065).
4. Porphobilinogen => Hydroxymethylbilane. 4 Porphobilinogen + H2O <=> Hydroxymethylbilane + 4 Ammonia (R00084, EC 2.5.1.61). Catalysed by hydroxymethylbilane synthase: hemC (GA829_05890).
5. Hydroxymethylbilane => Uroporphyrinogen III. Reaction R03165.
6. Uroporphyrinogen III => Precorrin 2. 2 S-Adenosyl-L-methionine + Uroporphyrinogen III <=> 2 S-Adenosyl-L-homocysteine + Precorrin 2 (R03194, EC 2.1.1.107). Catalysed by uroporphyrin-III C-methyltransferase / precorrin-2 dehydrogenase / sirohydrochlorin ferrochelatase: cobA (GA829_09825).
7. Precorrin 2 => Sirohydrochlorin. Precorrin 2 + NAD+ <=> Sirohydrochlorin + NADH + H+ (R03947, EC 1.3.1.76). Catalysed by uroporphyrin-III C-methyltransferase / precorrin-2 dehydrogenase / sirohydrochlorin ferrochelatase: cobA.
8. Sirohydrochlorin => Siroheme. Siroheme + 2 H+ <=> Fe2+ + Sirohydrochlorin (R02864, EC 4.99.1.4). Catalysed by uroporphyrin-III C-methyltransferase / precorrin-2 dehydrogenase / sirohydrochlorin ferrochelatase: cobA.

[Reaction sequence 2 (genes listed for only part of it)]
1. Glycine => 5-Aminolevulinate. Succinyl-CoA + Glycine <=> 5-Aminolevulinate + CoA + CO2 (R00830, EC 2.3.1.37). Catalysed by 5-aminolevulinate synthase: hemA (GA829_32145).
2. 5-Aminolevulinate => Porphobilinogen. Reaction R00036 (hemB), as in step 3 of reaction sequence 1.
3. Porphobilinogen => Hydroxymethylbilane. Reaction R00084 (hemC), as in step 4 of reaction sequence 1.
4. Hydroxymethylbilane => Uroporphyrinogen III. Reaction R03165.
5. Uroporphyrinogen III => Coproporphyrinogen III. Reaction R03197.
6. Coproporphyrinogen III => Protoporphyrinogen IX. Coproporphyrinogen III + Oxygen <=> Protoporphyrinogen IX + 2 CO2 + 2 H2O (R03220, EC 1.3.3.3). Catalysed by coproporphyrinogen III oxidase: hemF (GA829_11845).
7. Protoporphyrinogen IX => Protoporphyrin. Reaction R03222.
8. Protoporphyrin => Heme. Reaction R00310.

[Further reactions]
* Cobalt-sirohydrochlorin => Cobalt-factor III. Cobalt-sirohydrochlorin + S-Adenosyl-L-methionine <=> Cobalt-factor III + S-Adenosyl-L-homocysteine (R05808, EC 2.1.1.151). Catalysed by precorrin-2/cobalt-factor-2 C20-methyltransferase: GA829_18290.
* Cobalt-precorrin 4 => Cobalt-precorrin 5A. Cobalt-precorrin 4 + S-Adenosyl-L-methionine <=> Cobalt-precorrin 5A + S-Adenosyl-L-homocysteine (R05810, EC 2.1.1.271). Catalysed by precorrin-4/cobalt-precorrin-4 C11-methyltransferase: cobM (GA829_18265).
* Cobalt-dihydro-precorrin 6 => Cobalt-precorrin 7. Cobalt-dihydro-precorrin 6 + S-Adenosyl-L-methionine <=> Cobalt-precorrin 7 + S-Adenosyl-L-homocysteine + CO2 (R07774, EC 2.1.1.196). Catalysed by precorrin-6B C5,15-methyltransferase / cobalt-precorrin-6B C5,C15-methyltransferase: cbiE (GA829_18275).
* Cobalt-precorrin 7 => Cobalt-precorrin 8. Cobalt-precorrin 7 + S-Adenosyl-L-methionine <=> Cobalt-precorrin 8 + S-Adenosyl-L-homocysteine (R07775, EC 2.1.1.289). Catalysed by precorrin-6B C5,15-methyltransferase / cobalt-precorrin-6B C5,C15-methyltransferase: cbiE.
* Precorrin 2 => Precorrin 3A. S-Adenosyl-L-methionine + Precorrin 2 <=> S-Adenosyl-L-homocysteine + Precorrin 3A + H+ (R03948, EC 2.1.1.130). Catalysed by precorrin-2/cobalt-factor-2 C20-methyltransferase: GA829_18290.
* Precorrin 4 => Precorrin 5. S-Adenosyl-L-methionine + Precorrin 4 <=> S-Adenosyl-L-homocysteine + Precorrin 5 (R05181, EC 2.1.1.133). Catalysed by precorrin-4/cobalt-precorrin-4 C11-methyltransferase: cobM.
* Precorrin 6Y => Precorrin 8X. 2 S-Adenosyl-L-methionine + Precorrin 6Y <=> 2 S-Adenosyl-L-homocysteine + Precorrin 8X + CO2 (R05149, EC 2.1.1.132). Catalysed by precorrin-6B C5,15-methyltransferase / cobalt-precorrin-6B C5,C15-methyltransferase: cbiE.
* Hydrogenobyrinate a,c diamide => Cob(II)yrinate a,c diamide. Hydrogenobyrinate a,c diamide + Cobalt ion + ATP + H2O <=> Cob(II)yrinate a,c diamide + Orthophosphate + ADP + H+ (R05227, EC 6.6.1.2). Catalysed by cobaltochelatase CobT: cobT (GA829_08555).
* Adenosyl cobinamide => Adenosyl cobinamide phosphate. Adenosyl cobinamide + ATP <=> Adenosyl cobinamide phosphate + ADP (R05221, EC 2.7.1.156). Catalysed by adenosylcobinamide kinase / adenosylcobinamide-phosphate guanylyltransferase: cobU (GA829_18515).
* Adenosyl cobinamide => Adenosyl cobinamide phosphate. Adenosyl cobinamide + GTP <=> Adenosyl cobinamide phosphate + GDP (R06558, EC 2.7.1.156). Catalysed by adenosylcobinamide kinase / adenosylcobinamide-phosphate guanylyltransferase: cobU.
* Adenosyl cobinamide phosphate => Adenosine-GDP-cobinamide. Adenosyl cobinamide phosphate + GTP <=> Adenosine-GDP-cobinamide + Diphosphate (R05222, EC 2.7.7.62). Catalysed by adenosylcobinamide kinase / adenosylcobinamide-phosphate guanylyltransferase: cobU.

Name of this pathway: Porphyrin metabolism - Mesorhizobium sp. INR15
KEGG pathway meir00860
Class: Metabolism > Metabolism of cofactors and vitamins
